One subsystem of Cecum.out.p_ctg.gfa.seq.fa.len.linear.fa.bin.852 (ParkinsonLab/ChickenGIT_modeling), a genome-scale metabolic model of an organism or community that the file does not name: 27 reactions and 7 genes.

reaction | equation | compartment | EC | gene rule | PMID
Acetyl-CoA:acetyl-CoA C-acetyltransferase | 2 Acetyl-CoA <-> CoA + Acetoacetyl-CoA | cytosol | 2.3.1.16, 2.3.1.9 | sequence_3_71256_72440 | -
(S)-3-Hydroxybutanoyl-CoA:NAD+ oxidoreductase | NAD + (S)-3-Hydroxybutyryl-CoA <-> H+ + NADH + Acetoacetyl-CoA | cytosol | 1.1.1.35 | sequence_3_73706_74539 | -
ATP:butanoate 1-phosphotransferase | ATP + Butyrate <-> ADP + Butanoylphosphate | cytosol | 2.7.2.14, 2.7.2.7 | sequence_6_43545_42493 | -
(S)-3-Hydroxybutanoyl-CoA hydro-lyase | (S)-3-Hydroxybutyryl-CoA <-> H2O + Crotonyl-CoA | cytosol | 4.2.1.150 | sequence_3_72547_73290 | -
(3R)-3-Hydroxybutanoyl-CoA hydro-lyase | (R)-3-Hydroxybutanoyl-CoA <-> H2O + Crotonyl-CoA | cytosol | 4.2.1.150 | sequence_3_72547_73290 | -
rxn03874 | H2O + H+ + Crotonyl-CoA <-> 3-Hydroxybutanoyl-CoA | cytosol | 4.2.1.150 | sequence_3_72547_73290 | -
Butyryl-CoA dehydrogenase (Etf complex) | 2 NADH + Crotonyl-CoA + 2 Oxidizedferredoxin -> 2 NAD + Butyryl-CoA + 2 Reducedferredoxin | cytosol | 1.3.1.109 | sequence_3_75880_76662 and sequence_3_76693_77784 | -
butanoyl-CoA:acetyl-CoA C-butanoyltransferase | Acetyl-CoA + Butyryl-CoA <-> CoA + 3-Oxohexanoyl-CoA | cytosol | 2.3.1.9, 2.3.1.16 | - | -
(S)-Hydroxyhexanoyl-CoA:NAD+ oxidoreductase | NAD + (S)-Hydroxyhexanoyl-CoA <-> H+ + NADH + 3-Oxohexanoyl-CoA | cytosol | 1.1.1.35 | sequence_3_73706_74539 | -
pyruvate ferredoxin oxidoreductase | H+ + CO2 + Acetyl-CoA + 2 Reducedferredoxin <-> CoA + Pyruvate + 2 Oxidizedferredoxin | cytosol | 1.2.7.1 | sequence_7_62407_58886 | -
(S)-3-Hydroxyhexadecanoyl-CoA:NAD+ oxidoreductase | NAD + (S)-3-Hydroxyhexadecanoyl-CoA <-> H+ + NADH + 3-Oxopalmitoyl-CoA | cytosol | 1.1.1.35 | sequence_3_73706_74539 | -
(S)-3-Hydroxydodecanoyl-CoA:NAD+ oxidoreductase | NAD + (S)-3-Hydroxydodecanoyl-CoA <-> H+ + NADH + 3-Oxododecanoyl-CoA | cytosol | 1.1.1.35 | sequence_3_73706_74539 | -
(S)-Hydroxydecanoyl-CoA:NAD+ oxidoreductase | NAD + (S)-Hydroxydecanoyl-CoA <-> H+ + NADH + 3-Oxodecanoyl-CoA | cytosol | 1.1.1.35 | sequence_3_73706_74539 | -
(S)-Hydroxyoctanoyl-CoA:NAD+ oxidoreductase | NAD + (S)-Hydroxyoctanoyl-CoA <-> H+ + NADH + 3-Oxooctanoyl-CoA | cytosol | 1.1.1.35 | sequence_3_73706_74539 | -
3alpha,7alpha,24-trihydroxy-5beta-cholestanoyl-CoA:NAD+ oxidoreductase | NAD + 3alpha,7alpha,24-Trihydroxy-5beta-cholestanoyl-CoA <-> H+ + NADH + 3alpha,7alpha-Dihydroxy-5beta-24-oxocholestanoyl-CoA | cytosol | 1.1.1.35 | sequence_3_73706_74539 | -
3alpha,7alpha,12alpha,24-tetrahydroxy-5beta-cholestanoyl-CoA:NAD+ oxidoreductase | NAD + 3alpha,7alpha,12alpha,24-Tetrahydroxy-5beta-cholestanoyl-CoA <-> H+ + NADH + 3alpha,7alpha,12alpha-Trihydroxy-5beta-24-oxocholestanoyl-CoA | cytosol | 1.1.1.35 | sequence_3_73706_74539 | -
3alpha,7alpha,12alpha,24-tetrahydroxy-5beta-cholestanoyl-CoA:NAD+ oxidoreductase | NAD + (24R,25R)-3alpha,7alpha,12alpha,24-Tetrahydroxy-5beta-cholestan-26- oyl-CoA <-> H+ + NADH + 3alpha,7alpha,12alpha-Trihydroxy-5beta-24-oxocholestanoyl-CoA | cytosol | 1.1.1.35 | sequence_3_73706_74539 | -
(3S)-3-Hydroxyacyl-CoA:NAD+ oxidoreductase | NAD + (Hydroxymethylphenyl)succinyl-CoA <-> H+ + NADH + Benzoylsuccinyl-CoA | cytosol | 1.1.1.35 | sequence_3_73706_74539 | -
(S)-3-hydroxyacyl-CoA:NAD+ oxidoreductase | H+ + NADH + 3-Oxoadipyl-CoA -> NAD + (3S)-3-Hydroxyadipyl-CoA | cytosol | 1.1.1.35 | sequence_3_73706_74539 | -
(3S)-3-Hydroxyacyl-CoA:NAD+ oxidoreductase | NAD + (S)-3-Hydroxyacyl-CoA <-> H+ + NADH + 3-Oxoacyl-CoA | cytosol | 1.1.1.35 | sequence_3_73706_74539 | -
(S)-3-Hydroxytetradecanoyl-CoA:NAD+ oxidoreductase | H+ + NADH + 3-Oxotetradecanoyl-CoA -> NAD + (S)-3-Hydroxytetradecanoyl-CoA | cytosol | 1.1.1.35 | sequence_3_73706_74539 | -
rxn07680 | NAD + 3-Hydroxy-OPC8-CoA <-> H+ + NADH + 3-Oxo-OPC8-CoA | cytosol | 1.1.1.35 | sequence_3_73706_74539 | -
rxn07684 | NAD + 3-Hydroxy-OPC6-CoA <-> H+ + NADH + 3-Oxo-OPC6-CoA | cytosol | 1.1.1.35 | sequence_3_73706_74539 | -
rxn07688 | NAD + 3-Hydroxy-OPC4-CoA <-> H+ + NADH + 3-Oxo-OPC4-CoA | cytosol | 1.1.1.35 | sequence_3_73706_74539 | -
3-hydroxy-5-methylhex-4-enoyl-CoA:NAD+ oxidoreductase | NAD + 3-Hydroxy-5-methylhex-4-enoyl-CoA <-> H+ + NADH + 5-Methyl-3-oxo-4-hexenoyl-CoA | cytosol | 1.1.1.35 | sequence_3_73706_74539 | -
3-hydroxyacyl-CoA dehydrogenase (3-oxooctadecanoyl-CoA) | NAD + (S)-3-Hydroxyoctadecanoyl-CoA -> H+ + NADH + 3-Oxostearoyl-CoA | cytosol | 1.1.1.35 | sequence_3_73706_74539 | -
3-Hydroxy-2-methylpropanoate:NAD+ oxidoreductase | NAD + (2R)-3-hydroxy-2-methylpropanoate <-> H+ + NADH + (2S)-2-methyl-3-oxopropanoate | cytosol | 1.1.1.35 | sequence_3_73706_74539 | -

Genes: sequence_3_71256_72440, sequence_6_43545_42493, sequence_3_73706_74539, sequence_3_72547_73290, sequence_7_62407_58886, sequence_3_75880_76662, sequence_3_76693_77784

Subsystem: pyruvate fermentation to butanoate